One subsystem of 12842 (SBRG/Pseudomonas_putida_GEMs), a genome-scale metabolic model of an organism or community that the file does not name: 10 reactions and 14 genes.
The model file names no subsystems; reactions are grouped by the subsystem or pathway that their identifiers have in BiGG, VMH, KEGG or MetaCyc, so a group may be only a fragment of its pathway.

1. fumarase, EC 4.2.1.2
   Fumarate + H2O ⇌ L-Malate  (cytosol)
   Genes: PP_0897
   MetaNetX MNXR99708

2. malate dehydrogenase, EC 1.1.1.37
   L-Malate + NAD+ ⇌ H+ + NADH + Oxaloacetate  (cytosol)
   Genes: mdh or 12633_00729
   MetaNetX MNXR105018

3. citrate synthase, EC 2.3.3.1, 2.3.3.16, 2.3.3.3
   Acetyl-CoA + H2O + Oxaloacetate → Citrate + CoA + H+  (cytosol)
   Genes: PP_4194
   MetaNetX MNXR94779

4. aconitase half reaction A Citrate hydro lyase, EC 4.2.1.3
   Citrate ⇌ Cis-Aconitate + H2O  (cytosol)
   Genes: PP_2112 or PP_2339

5. aconitase half reaction B Isocitrate hydro lyase, EC 4.2.1.3
   Cis-Aconitate + H2O ⇌ Isocitrate  (cytosol)
   Genes: PP_2339 or PP_2112

6. isocitrate dehydrogenase NADP, EC 1.1.1.42
   Isocitrate + NADP+ → 2-Oxoglutarate + CO2 + NADPH  (cytosol)
   Genes: 12633_03614 or 12633_03615

7. 2 Oxoglutarate dehydrogenase, EC 1.2.1.52, 1.2.4.2, 1.8.1.4
   2-Oxoglutarate + CoA + NAD+ → CO2 + NADH + Succinyl-CoA  (cytosol)
   Genes: 12633_03788

8. succinyl CoA synthetase ADP forming, EC 6.2.1.5
   ATP + CoA + Succinate ⇌ ADP + Phosphate + Succinyl-CoA  (cytosol)
   Genes: PP_4186 and PP_4185

9. Malate dehydrogenase ubiquinone 8 as acceptor, EC 1.1.99.16
   L-Malate + Ubiquinone-8 → Oxaloacetate + Ubiquinol-8  (cytosol)
   Genes: PP_0751 or PP_1251

10. Oxoglutarate dehydrogenase (dihydrolipoamide S-succinyltransferase), EC 2.3.1.61
   CoA + S Succinyldihydrolipoamide → Dihydrolipoamide + Succinyl-CoA  (cytosol)
   Genes: PP_4188

Genes: PP_2112, PP_2339, 12633_03788, PP_4194, PP_0897, 12633_03614, 12633_03615, mdh, 12633_00729, PP_0751, PP_1251, PP_4186, PP_4185, PP_4188

Subsystem: Citric Acid Cycle